Cardiolipin Biosynthesis CL(14:0/14:1(9Z)/18:1(11Z)/20:1(13Z)) (PW008616)

Organism: Saccharomyces cerevisiae S288C
Source: YMDB

Proteins:
Probable 1-acyl-sn-glycerol-3-phosphate acyltransferase (SLC1, YDL052C, P33333); Glycerol-3-phosphate O-acyltransferase 1 (GPT1, YBL011W, P32784); Glycerol-3-phosphate O-acyltransferase 2 (GPT2, YKR067W, P36148); Lysophospholipid acyltransferase (ALE1, YOR175C, Q08548); CDP-diacylglycerol--glycerol-3-phosphate 3-phosphatidyltransferase (PGS1, YCL004W, P25578); Phosphatidate cytidylyltransferase (CDS1, YBR029C, P38221); Cardiolipin synthase (CRD1, YDL142C, Q07560); Lipase 5 (TGL5, YOR081C, Q12043); Lipase 4 (TGL4, YKR089C, P36165); Phosphatidylglycerophosphatase GEP4, mitochondrial (GEP4, YHR100C, P38812); Taz1p (N1NWI7); Cld1p (N1P9W4); Mitochondrial distribution and morphology protein 35 (MDM35, YKL053C-A, O60200); Mitochondrial distribution and morphology protein 10 (MDM10, YAL010C, P18409); Maintenance of mitochondrial morphology protein 1 (MMM1, YLL006W, P41800); Mitochondrial distribution and morphology protein 34 (MDM34, YGL219C, P53083); Phosphatidate cytidylyltransferase, mitochondrial (TAM41, YGR046W, P53230); Protein UPS1, mitochondrial (UPS1, YLR193C, Q05776); Lysophosphatidic acid:oleoyl-CoA acyltransferase 1 (LOA1, YPR139C, Q06508); Mitochondrial distribution and morphology protein 12 (MDM12, YOL009C, Q92328)

Metabolites:
Coenzyme A; Glycerol 3-phosphate; Pyrophosphate; LPA(16:0/0:0); Cytidine triphosphate; Palmityl-CoA; Dihydroxyacetone phosphate; Cytidine monophosphate; NADPH; NADP; hexadec-2-enoyl-CoA; palmitoyl-CoA; hydron; water; phosphate; PA(16:0/16:1(9Z)); CL(14:0/14:1(9Z)/18:1(11Z)/20:1(13Z)); 1-MLCL(0:0/16:0/16:0/16:0); 2-MLCL(16:0/16:0/16:0/0:0); CDP-DG(14:0/14:1(9Z)); CDP-DG(18:1(11Z)/20:1(13Z)); PA(14:0/14:1(9Z)); PGP(16:0/16:0); PG(16:0/16:0); Glycerone phosphate

Reactions of these enzymes among the pathway's metabolites:
1. PA(14:0/14:1(9Z)) + Hydrogen Ion + Cytidine triphosphate => Pyrophosphate + CDP-DG(14:0/14:1(9Z)); enzyme: Phosphatidate cytidylyltransferase (CDS1), Phosphatidate cytidylyltransferase, mitochondrial (TAM41)
2. CDP-DG(14:0/14:1(9Z)) + Glycerol 3-phosphate => PGP(16:0/16:0) + Hydrogen Ion + Cytidine monophosphate; enzyme: CDP-diacylglycerol--glycerol-3-phosphate 3-phosphatidyltransferase (PGS1)
3. PGP(16:0/16:0) + water => phosphate + PG(16:0/16:0); enzyme: Phosphatidylglycerophosphatase GEP4, mitochondrial (GEP4)
4. PG(16:0/16:0) + CDP-DG(18:1(11Z)/20:1(13Z)) => Cytidine monophosphate + Hydrogen Ion + CL(14:0/14:1(9Z)/18:1(11Z)/20:1(13Z)); enzyme: Cardiolipin synthase (CRD1)
5. CL(14:0/14:1(9Z)/18:1(11Z)/20:1(13Z)) => 1-MLCL(0:0/16:0/16:0/16:0); enzyme: Cld1p (N1P9W4)
6. 2-MLCL(16:0/16:0/16:0/0:0) => CL(14:0/14:1(9Z)/18:1(11Z)/20:1(13Z)); enzyme: Taz1p (N1NWI7)